Pathway: Metabolic pathways - Desulfolithobacter dissulfuricans (part 2 of 5)
KEGG pathway ddu01100
Organism: Desulfolithobacter dissulfuricans (Prokaryotes > Bacteria > Thermodesulfobacteriota > Desulfolithobacter)
Derived from the reference map by orthology, which does not show that the pathway is active here.

[UDP-GalNAcA biosynthesis, UDP-GlcNAc => UDP-GalNAcA (module M01036, complete in this genome)]
1. UDP-N-acetyl-alpha-D-glucosamine <=> UDP-N-acetyl-2-amino-2-deoxy-D-glucuronate. UDP-N-acetyl-alpha-D-glucosamine + 2 NAD+ + H2O <=> UDP-N-acetyl-2-amino-2-deoxy-D-glucuronate + 2 NADH + 2 H+ (R00421, EC 1.1.1.136). Catalysed by UDP-N-acetyl-D-glucosamine/UDP-N-acetyl-D-galactosamine dehydrogenase: wbpA (GF1_09820).
2. UDP-N-acetyl-2-amino-2-deoxy-D-glucuronate <=> UDP-N-acetyl-D-galactosaminuronic acid (R08706, EC 5.1.3.45). Catalysed by UDP-N-acetylglucosamine/UDP-N-acetyl-alpha-D-glucosaminouronate 4-epimerase: GF1_05330.
3. From the substrate of step 1: UDP-N-acetyl-alpha-D-glucosamine <=> UDP-N-acetyl-D-galactosamine (R00418, EC 5.1.3.7). Catalysed by UDP-N-acetylglucosamine/UDP-N-acetyl-alpha-D-glucosaminouronate 4-epimerase: GF1_05330.
4. UDP-N-acetyl-D-galactosamine <=> UDP-N-acetyl-D-galactosaminuronic acid. UDP-N-acetyl-D-galactosamine + 2 NAD+ + H2O <=> UDP-N-acetyl-D-galactosaminuronic acid + 2 NADH + 2 H+ (R06894, EC 1.1.1.-). Catalysed by UDP-N-acetyl-D-glucosamine/UDP-N-acetyl-D-galactosamine dehydrogenase: wbpA.

[Proline biosynthesis, glutamate => proline (module M00015, complete in this genome)]
1. L-Glutamate <=> L-Glutamyl 5-phosphate. ATP + L-Glutamate <=> ADP + L-Glutamyl 5-phosphate (R00239, EC 2.7.2.11). Catalysed by glutamate 5-kinase: proB (GF1_15030).
2. L-Glutamyl 5-phosphate <=> L-Glutamate 5-semialdehyde. L-Glutamate 5-semialdehyde + Orthophosphate + NADP+ <=> L-Glutamyl 5-phosphate + NADPH + H+ (R03313, EC 1.2.1.41). Catalysed by glutamate-5-semialdehyde dehydrogenase: proA (GF1_15020).
3. L-Glutamate 5-semialdehyde <=> (S)-1-Pyrroline-5-carboxylate. L-Glutamate 5-semialdehyde <=> (S)-1-Pyrroline-5-carboxylate + H2O (R03314). Non-enzymatic.
4. (S)-1-Pyrroline-5-carboxylate <=> L-Proline. L-Proline + NADP+ <=> (S)-1-Pyrroline-5-carboxylate + NADPH + H+ (R01251, EC 1.5.1.2). Catalysed by pyrroline-5-carboxylate reductase: proC (GF1_07450).

[Propanoyl-CoA metabolism, propanoyl-CoA => succinyl-CoA (module M00741, complete in this genome)]
1. Propanoyl-CoA <=> (S)-Methylmalonyl-CoA. ATP + Propanoyl-CoA + HCO3- <=> ADP + Orthophosphate + (S)-Methylmalonyl-CoA (R01859, EC 6.4.1.3). Catalysed by propionyl-CoA carboxylase alpha subunit: GF1_29670; propionyl-CoA carboxylase beta subunit: GF1_29660.
2. (S)-Methylmalonyl-CoA <=> (R)-Methylmalonyl-CoA. (R)-Methylmalonyl-CoA <=> (S)-Methylmalonyl-CoA (R02765, EC 5.1.99.1). Catalysed by methylmalonyl-CoA/ethylmalonyl-CoA epimerase: GF1_29650.
3. (R)-Methylmalonyl-CoA <=> Succinyl-CoA (R00833, EC 5.4.99.2). Catalysed by methylmalonyl-CoA mutase, N-terminal domain: GF1_29640; methylmalonyl-CoA mutase, C-terminal domain: GF1_29620.

[UDP-Glc biosynthesis, Glc => UDP-Glc (module M00549, complete in this genome)]
1. alpha-D-Glucose <=> alpha-D-Glucose 6-phosphate. Reaction R01786 (GF1_29010), as in step 1 of module M00001.
2. alpha-D-Glucose 6-phosphate <=> D-Glucose 1-phosphate. D-Glucose 1-phosphate <=> alpha-D-Glucose 6-phosphate (R00959, EC 5.4.2.2). Catalysed by phosphomannomutase / phosphoglucomutase: xanA (GF1_00980).
3. D-Glucose 1-phosphate <=> UDP-glucose. UTP + D-Glucose 1-phosphate <=> Diphosphate + UDP-glucose (R00289, EC 2.7.7.9). Catalysed by UTP--glucose-1-phosphate uridylyltransferase: gtaB1 (GF1_14010).

[Arginine biosynthesis, ornithine => arginine (module M00844, complete in this genome)]
1. Carbamoyl phosphate + L-Ornithine <=> L-Citrulline. Carbamoyl phosphate + L-Ornithine <=> Orthophosphate + L-Citrulline (R01398, EC 2.1.3.3). Catalysed by ornithine carbamoyltransferase: argF (GF1_31800).
2. L-Citrulline + L-Aspartate <=> N-(L-Arginino)succinate. ATP + L-Citrulline + L-Aspartate <=> AMP + Diphosphate + N-(L-Arginino)succinate (R01954, EC 6.3.4.5). Catalysed by argininosuccinate synthase: argG (GF1_31810).
3. N-(L-Arginino)succinate <=> L-Arginine + Fumarate. N-(L-Arginino)succinate <=> Fumarate + L-Arginine (R01086, EC 4.3.2.1). Catalysed by argininosuccinate lyase: argH (GF1_31820).

[GDP-Man biosynthesis, Fru-6P => GDP-Man (module M01000, complete in this genome)]
1. D-Fructose 6-phosphate <=> D-Mannose 6-phosphate. D-Mannose 6-phosphate <=> D-Fructose 6-phosphate (R00772, EC 5.3.1.8). Catalysed by mannose-1-phosphate guanylyltransferase / mannose-6-phosphate isomerase: xanB (GF1_00990).
2. D-Mannose 6-phosphate <=> D-Mannose 1-phosphate (R01818, EC 5.4.2.8). Catalysed by phosphomannomutase / phosphoglucomutase: xanA.
3. D-Mannose 1-phosphate <=> GDP-mannose. GTP + D-Mannose 1-phosphate <=> Diphosphate + GDP-mannose (R00885, EC 2.7.7.13). Catalysed by mannose-1-phosphate guanylyltransferase: GF1_06120; mannose-1-phosphate guanylyltransferase / mannose-6-phosphate isomerase: xanB.

[Cysteine biosynthesis, serine => cysteine (module M00021, complete in this genome)]
1. L-Serine <=> O-Acetyl-L-serine. L-Serine + Acetyl-CoA <=> O-Acetyl-L-serine + CoA (R00586, EC 2.3.1.30). Catalysed by serine O-acetyltransferase: GF1_32230.
2. O-Acetyl-L-serine + Hydrogen sulfide <=> L-Cysteine. O-Acetyl-L-serine + Hydrogen sulfide <=> L-Cysteine + Acetate (R00897, EC 2.5.1.47). Catalysed by cysteine synthase: GF1_32240.

[UDP-GlcA/GalA biosynthesis, UDP-Glc => UDP-GlcA => UDP-GalA (module M00999, complete in this genome)]
1. UDP-glucose <=> UDP-glucuronate. UDP-glucose + H2O + 2 NAD+ <=> UDP-glucuronate + 2 NADH + 2 H+ (R00286, EC 1.1.1.22). Catalysed by UDPglucose 6-dehydrogenase: GF1_10440.
2. UDP-glucuronate <=> UDP-D-galacturonate (R01385, EC 5.1.3.6). Catalysed by UDP-glucuronate 4-epimerase: GF1_13230.

[Citrate cycle (TCA cycle, Krebs cycle) (module M00009, partly present)]
1. Acetyl-CoA + Oxaloacetate <=> Citrate. Reaction R00351 (gltA), as in step 1 of module M00010.
2. Citrate <=> Isocitrate. Reaction R01325 (GF1_05540), as in step 2 of module M00010. Then: Reaction R01900 (GF1_05540), as in step 2 of module M00010. Alternatively: Reaction R01324 (GF1_05540), as in step 2 of module M00010.
3. Isocitrate <=> 2-Oxoglutarate. Reaction R01899 (icd), as in step 3 of module M00010. Then: Reaction R00268 (icd), as in step 3 of module M00010. Alternatively: Reaction R00267 (icd), as in step 3 of module M00010.
4. 2-Oxoglutarate + Enzyme N6-(lipoyl)lysine => [Dihydrolipoyllysine-residue succinyltransferase] S-succinyldihydrolipoyllysine. Reaction R00621 then R03316 or R01700. No gene is listed for this step.
5. [Dihydrolipoyllysine-residue succinyltransferase] S-succinyldihydrolipoyllysine => Succinyl-CoA + Enzyme N6-(dihydrolipoyl)lysine. Reaction R02570. No gene is listed for this step.
6. Enzyme N6-(dihydrolipoyl)lysine <=> Enzyme N6-(lipoyl)lysine. Reaction R07618. No gene is listed for this step.
* Alternative to steps 4-5: 2-Oxoglutarate <=> Succinyl-CoA. 2 Reduced ferredoxin + Succinyl-CoA + CO2 + 2 H+ <=> 2 Oxidized ferredoxin + 2-Oxoglutarate + CoA (R01197, EC 1.2.7.11, 1.2.7.3). Catalysed by 2-oxoglutarate/2-oxoacid ferredoxin oxidoreductase subunit alpha: GF1_14420; 2-oxoglutarate/2-oxoacid ferredoxin oxidoreductase subunit beta: GF1_14430; 2-oxoglutarate ferredoxin oxidoreductase subunit gamma: korC (GF1_14440).
7. Succinyl-CoA <=> Succinate. ATP + Succinate + CoA <=> ADP + Orthophosphate + Succinyl-CoA (R00405, EC 6.2.1.5). Catalysed by succinyl-CoA synthetase alpha subunit: GF1_29600; succinyl-CoA synthetase beta subunit: sucC (GF1_29590).
8. Succinate <=> Fumarate. Quinone + Succinate <=> Hydroquinone + Fumarate (R02164, EC 1.3.5.1). Catalysed by succinate dehydrogenase flavoprotein subunit: sdhA (GF1_11240); succinate dehydrogenase iron-sulfur subunit: GF1_11230.
9. Fumarate <=> (S)-Malate. (S)-Malate <=> Fumarate + H2O (R01082, EC 4.2.1.2). Catalysed by fumarate hydratase, class I: fumB (GF1_14310).
10. (S)-Malate <=> Oxaloacetate. (S)-Malate + NAD+ <=> Oxaloacetate + NADH + H+ (R00342, EC 1.1.1.37). Catalysed by malate dehydrogenase: mdh (GF1_15220).

[Reductive citrate cycle (Arnon-Buchanan cycle) (module M00173, partly present)]
1. Acetyl-CoA <=> Pyruvate. 2 Reduced ferredoxin + Acetyl-CoA + CO2 + 2 H+ <=> 2 Oxidized ferredoxin + Pyruvate + CoA (R01196, EC 1.2.7.1, 1.2.7.11). Catalysed by 2-oxoglutarate/2-oxoacid ferredoxin oxidoreductase subunit alpha: GF1_14420; 2-oxoglutarate/2-oxoacid ferredoxin oxidoreductase subunit beta: GF1_14430; pyruvate-ferredoxin/flavodoxin oxidoreductase: por (GF1_20380). Alternatively: Pyruvate + CoA + Oxidized flavodoxin <=> Acetyl-CoA + CO2 + Reduced flavodoxin (R10866, EC 1.2.8.1). Catalysed by pyruvate-ferredoxin/flavodoxin oxidoreductase: por.
2. Pyruvate <=> Phosphoenolpyruvate. ATP + Pyruvate + H2O <=> AMP + Phosphoenolpyruvate + Orthophosphate (R00199, EC 2.7.9.2). Catalysed by pyruvate, water dikinase: GF1_21790.
3. Phosphoenolpyruvate <=> Oxaloacetate. Reaction R00345. No gene is listed for this step.
* Alternative to steps 2-3: Pyruvate <=> Oxaloacetate. ATP + Pyruvate + HCO3- <=> ADP + Orthophosphate + Oxaloacetate (R00344, EC 6.4.1.1). Catalysed by pyruvate carboxylase subunit A: accC2 (GF1_10550).
4. Oxaloacetate <=> (S)-Malate. Reaction R00342 (mdh), as in step 10 of module M00009.
5. (S)-Malate <=> Fumarate. Reaction R01082 (fumB), as in step 9 of module M00009.
6. Fumarate <=> Succinate. Reaction R02164 (sdhA, GF1_11230), as in step 8 of module M00009.
7. Succinate <=> Succinyl-CoA. Reaction R00405 (GF1_29600, sucC), as in step 7 of module M00009.
8. Succinyl-CoA <=> 2-Oxoglutarate. Reaction R01197 (GF1_14420, GF1_14430, korC), as in the alternative to steps 4-5 of module M00009.
9. 2-Oxoglutarate <=> Isocitrate. Reaction R00267 (icd), as in step 3 of module M00010.
10. Isocitrate <=> cis-Aconitate. Reaction R01900 (GF1_05540), as in step 2 of module M00010.
11. cis-Aconitate <=> Citrate. Reaction R01325 (GF1_05540), as in step 2 of module M00010.
12. Citrate <=> (3S)-Citryl-CoA. Reaction R01322. No gene is listed for this step.
13. (3S)-Citryl-CoA <=> Oxaloacetate + Acetyl-CoA. Reaction R00354. No gene is listed for this step.

[Tetrahydrofolate biosynthesis, GTP => THF (module M00126, partly present)]
1. GTP <=> Formamidopyrimidine nucleoside triphosphate. GTP + H2O <=> Formamidopyrimidine nucleoside triphosphate (R00428, EC 3.5.4.16). Catalysed by GTP cyclohydrolase IB: folE2_1 (GF1_19520), folE2_2 (GF1_21990).
2. Formamidopyrimidine nucleoside triphosphate <=> 2,5-Diaminopyrimidine nucleoside triphosphate. Formamidopyrimidine nucleoside triphosphate + H2O <=> 2,5-Diaminopyrimidine nucleoside triphosphate + Formate (R05046, EC 3.5.4.16). Catalysed by GTP cyclohydrolase IB: folE2_1, folE2_2.
3. 2,5-Diaminopyrimidine nucleoside triphosphate <=> 2,5-Diamino-6-(5'-triphosphoryl-3',4'-trihydroxy-2'-oxopentyl)-amino-4-oxopyrimidine (R05048, EC 3.5.4.16). Catalysed by GTP cyclohydrolase IB: folE2_1, folE2_2.
4. 2,5-Diamino-6-(5'-triphosphoryl-3',4'-trihydroxy-2'-oxopentyl)-amino-4-oxopyrimidine <=> 7,8-Dihydroneopterin 3'-triphosphate. 7,8-Dihydroneopterin 3'-triphosphate + H2O <=> 2,5-Diamino-6-(5'-triphosphoryl-3',4'-trihydroxy-2'-oxopentyl)-amino-4-oxopyrimidine (R04639, EC 3.5.4.16). Catalysed by GTP cyclohydrolase IB: folE2_1, folE2_2.
5. 7,8-Dihydroneopterin 3'-triphosphate <=> Dihydroneopterin phosphate. Reaction R04638. No gene is listed for this step.
6. Dihydroneopterin phosphate <=> 7,8-Dihydroneopterin. Reaction R04621. No gene is listed for this step.
7. 7,8-Dihydroneopterin <=> 6-(Hydroxymethyl)-7,8-dihydropterin. Reaction R03504. No gene is listed for this step.
8. 6-(Hydroxymethyl)-7,8-dihydropterin <=> 6-Hydroxymethyl-7,8-dihydropterin diphosphate. ATP + 6-(Hydroxymethyl)-7,8-dihydropterin <=> AMP + 6-Hydroxymethyl-7,8-dihydropterin diphosphate (R03503, EC 2.7.6.3). Catalysed by 2-amino-4-hydroxy-6-hydroxymethyldihydropteridine diphosphokinase: GF1_31880.
9. From the product of step 7: 6-(Hydroxymethyl)-7,8-dihydropterin <=> Dihydropteroate. 6-(Hydroxymethyl)-7,8-dihydropterin + 4-Aminobenzoate <=> Dihydropteroate + H2O (R03066, EC 2.5.1.15). Catalysed by dihydropteroate synthase: GF1_05410.
10. From the product of step 8: 6-Hydroxymethyl-7,8-dihydropterin diphosphate <=> Dihydropteroate. 6-Hydroxymethyl-7,8-dihydropterin diphosphate + 4-Aminobenzoate <=> Diphosphate + Dihydropteroate (R03067, EC 2.5.1.15). Catalysed by dihydropteroate synthase: GF1_05410.
11. Dihydropteroate <=> Dihydrofolate. ATP + Dihydropteroate + L-Glutamate <=> ADP + Orthophosphate + Dihydrofolate (R02237, EC 6.3.2.12, 6.3.2.17). Catalysed by dihydrofolate synthase / folylpolyglutamate synthase: GF1_07260.
12. Dihydrofolate <=> Tetrahydrofolate. Tetrahydrofolate + NAD+ <=> Dihydrofolate + NADH + H+ (R00936, EC 1.5.1.3). Catalysed by dihydrofolate reductase: folA (GF1_29410). Alternatively: Tetrahydrofolate + NADP+ <=> Dihydrofolate + NADPH + H+ (R00939, EC 1.5.1.3). Catalysed by dihydrofolate reductase: folA.

[Pentose phosphate pathway (Pentose phosphate cycle) (module M00004, partly present)]
1. beta-D-Glucose 6-phosphate <=> D-Glucono-1,5-lactone 6-phosphate. Reaction R02736 (zwf), as in step 1 of module M00008. Alternatively: beta-D-Glucose 6-phosphate + NAD+ <=> D-Glucono-1,5-lactone 6-phosphate + NADH + H+ (R10907, EC 1.1.1.363). Catalysed by glucose-6-phosphate 1-dehydrogenase: zwf.
2. D-Glucono-1,5-lactone 6-phosphate <=> 6-Phospho-D-gluconate. Reaction R02035 (pgl), as in step 2 of module M00008.
3. 6-Phospho-D-gluconate <=> D-Ribulose 5-phosphate. Reaction R01528 or R10221. No gene is listed for this step.
4. D-Ribulose 5-phosphate <=> D-Xylulose 5-phosphate. Reaction R01529 (rpe), as in step 4 of module M00007.
5. From the product of step 3: D-Ribulose 5-phosphate <=> D-Ribose 5-phosphate. Reaction R01056 (rpiB), as in step 5 of module M00007.
6. D-Ribose 5-phosphate + D-Xylulose 5-phosphate <=> Sedoheptulose 7-phosphate + D-Glyceraldehyde 3-phosphate. Reaction R01641 (GF1_13670), as in step 3 of module M00007.
7. Sedoheptulose 7-phosphate + D-Glyceraldehyde 3-phosphate <=> D-Erythrose 4-phosphate + D-Fructose 6-phosphate. Reaction R08575 (GF1_31900), as in step 2 of module M00007.
8. D-Erythrose 4-phosphate + D-Xylulose 5-phosphate <=> D-Fructose 6-phosphate + D-Glyceraldehyde 3-phosphate. Reaction R01067 (GF1_13670), as in step 1 of module M00007.
9. D-Fructose 6-phosphate <=> alpha-D-Glucose 6-phosphate. Reaction R13199 (pgi), as in step 2 of module M00001.
10. alpha-D-Glucose 6-phosphate <=> beta-D-Glucose 6-phosphate (R02739, EC 5.3.1.9). Catalysed by glucose-6-phosphate isomerase: pgi.

[De novo purine biosynthesis, PRPP + glutamine => IMP (module M00048, partly present)]
1. 5-Phospho-alpha-D-ribose 1-diphosphate + L-Glutamine <=> 5-Phosphoribosylamine. 5-Phosphoribosylamine + Diphosphate + L-Glutamate <=> L-Glutamine + 5-Phospho-alpha-D-ribose 1-diphosphate + H2O (R01072, EC 2.4.2.14). Catalysed by amidophosphoribosyltransferase: purF (GF1_26360).
2. 5-Phosphoribosylamine <=> 5'-Phosphoribosylglycinamide. ATP + 5-Phosphoribosylamine + Glycine <=> ADP + Orthophosphate + 5'-Phosphoribosylglycinamide (R04144, EC 6.3.4.13). Catalysed by phosphoribosylamine---glycine ligase: GF1_13950.
3. 5'-Phosphoribosylglycinamide <=> 5'-Phosphoribosyl-N-formylglycinamide. 10-Formyltetrahydrofolate + 5'-Phosphoribosylglycinamide <=> Tetrahydrofolate + 5'-Phosphoribosyl-N-formylglycinamide (R04325, EC 2.1.2.2). Catalysed by phosphoribosylglycinamide formyltransferase 1: purN (GF1_21960).
4. 5'-Phosphoribosyl-N-formylglycinamide <=> 2-(Formamido)-N1-(5'-phosphoribosyl)acetamidine. ATP + 5'-Phosphoribosyl-N-formylglycinamide + L-Glutamine + H2O <=> ADP + Orthophosphate + 2-(Formamido)-N1-(5'-phosphoribosyl)acetamidine + L-Glutamate (R04463, EC 6.3.5.3). Catalysed by phosphoribosylformylglycinamidine synthase: purL (GF1_30970).
5. 2-(Formamido)-N1-(5'-phosphoribosyl)acetamidine <=> Aminoimidazole ribotide. ATP + 2-(Formamido)-N1-(5'-phosphoribosyl)acetamidine <=> ADP + Orthophosphate + Aminoimidazole ribotide (R04208, EC 6.3.3.1). Catalysed by phosphoribosylformylglycinamidine cyclo-ligase: purM (GF1_12790).
6. Aminoimidazole ribotide <=> 5-Carboxyamino-1-(5-phospho-D-ribosyl)imidazole. Reaction R07404. No gene is listed for this step.
7. 5-Carboxyamino-1-(5-phospho-D-ribosyl)imidazole <=> 1-(5-Phospho-D-ribosyl)-5-amino-4-imidazolecarboxylate. Reaction R07405. No gene is listed for this step.
8. 1-(5-Phospho-D-ribosyl)-5-amino-4-imidazolecarboxylate <=> 1-(5'-Phosphoribosyl)-5-amino-4-(N-succinocarboxamide)-imidazole. ATP + 1-(5-Phospho-D-ribosyl)-5-amino-4-imidazolecarboxylate + L-Aspartate <=> ADP + Orthophosphate + 1-(5'-Phosphoribosyl)-5-amino-4-(N-succinocarboxamide)-imidazole (R04591, EC 6.3.2.6). Catalysed by phosphoribosylaminoimidazole-succinocarboxamide synthase: purC (GF1_18790).
9. 1-(5'-Phosphoribosyl)-5-amino-4-(N-succinocarboxamide)-imidazole <=> 1-(5'-Phosphoribosyl)-5-amino-4-imidazolecarboxamide. 1-(5'-Phosphoribosyl)-5-amino-4-(N-succinocarboxamide)-imidazole <=> Fumarate + 1-(5'-Phosphoribosyl)-5-amino-4-imidazolecarboxamide (R04559, EC 4.3.2.2). Catalysed by adenylosuccinate lyase: GF1_14590.
10. 1-(5'-Phosphoribosyl)-5-amino-4-imidazolecarboxamide <=> 1-(5'-Phosphoribosyl)-5-formamido-4-imidazolecarboxamide. 10-Formyltetrahydrofolate + 1-(5'-Phosphoribosyl)-5-amino-4-imidazolecarboxamide <=> Tetrahydrofolate + 1-(5'-Phosphoribosyl)-5-formamido-4-imidazolecarboxamide (R04560, EC 2.1.2.3). Catalysed by phosphoribosylaminoimidazolecarboxamide formyltransferase / IMP cyclohydrolase: GF1_24290.
11. 1-(5'-Phosphoribosyl)-5-formamido-4-imidazolecarboxamide <=> IMP. IMP + H2O <=> 1-(5'-Phosphoribosyl)-5-formamido-4-imidazolecarboxamide (R01127, EC 3.5.4.10). Catalysed by phosphoribosylaminoimidazolecarboxamide formyltransferase / IMP cyclohydrolase: GF1_24290.

[Cobalamin biosynthesis, cobyrinate a,c-diamide => cobalamin (module M00122, partly present)]
1. Cob(II)yrinate a,c diamide <=> Adenosyl cobyrinate a,c diamide. 2 ATP + 2 Cob(II)yrinate a,c diamide + [Reduced NADPH---hemoprotein reductase] <=> 2 Triphosphate + 2 Adenosyl cobyrinate a,c diamide + [Oxidized NADPH---hemoprotein reductase] (R12184, EC 2.5.1.17). Catalysed by cob(I)alamin adenosyltransferase: cobO (GF1_15860).
2. Adenosyl cobyrinate a,c diamide <=> Adenosyl cobyrinate hexaamide. Adenosyl cobyrinate a,c diamide + 4 L-Glutamine + 4 ATP + 4 H2O <=> Adenosyl cobyrinate hexaamide + 4 L-Glutamate + 4 Orthophosphate + 4 ADP (R05225, EC 6.3.5.10). Catalysed by adenosylcobyric acid synthase: GF1_15370.
3. Adenosyl cobyrinate hexaamide <=> Adenosyl cobinamide. ATP + Adenosyl cobyrinate hexaamide + (R)-1-Aminopropan-2-ol <=> ADP + Orthophosphate + Adenosyl cobinamide (R07302, EC 6.3.1.10). Catalysed by adenosylcobinamide-phosphate synthase: cobD_1 (GF1_15360).
4. Adenosyl cobinamide <=> Adenosyl cobinamide phosphate. Adenosyl cobinamide + ATP <=> Adenosyl cobinamide phosphate + ADP (R05221, EC 2.7.1.156). Catalysed by adenosylcobinamide kinase / adenosylcobinamide-phosphate guanylyltransferase: cobP (GF1_15430). Alternatively: Adenosyl cobinamide + GTP <=> Adenosyl cobinamide phosphate + GDP (R06558, EC 2.7.1.156). Catalysed by adenosylcobinamide kinase / adenosylcobinamide-phosphate guanylyltransferase: cobP.
* Alternative to steps 3-4: Adenosyl cobyrinate hexaamide <=> Adenosyl cobinamide phosphate. Adenosyl cobyrinate hexaamide + D-1-Aminopropan-2-ol O-phosphate + ATP <=> Adenosyl cobinamide phosphate + ADP + Orthophosphate (R06529, EC 6.3.1.10). Catalysed by adenosylcobinamide-phosphate synthase: cobD_1.
5. Adenosyl cobinamide phosphate <=> Adenosine-GDP-cobinamide. Adenosyl cobinamide phosphate + GTP <=> Adenosine-GDP-cobinamide + Diphosphate (R05222, EC 2.7.7.62). Catalysed by adenosylcobinamide kinase / adenosylcobinamide-phosphate guanylyltransferase: cobP.
6. New starting compound: Dimethylbenzimidazole <=> N1-(5-Phospho-alpha-D-ribosyl)-5,6-dimethylbenzimidazole. Nicotinate D-ribonucleotide + Dimethylbenzimidazole <=> Nicotinate + N1-(5-Phospho-alpha-D-ribosyl)-5,6-dimethylbenzimidazole + H+ (R04148, EC 2.4.2.21). Catalysed by nicotinate-nucleotide--dimethylbenzimidazole phosphoribosyltransferase: cobT (GF1_15400).
7. N1-(5-Phospho-alpha-D-ribosyl)-5,6-dimethylbenzimidazole <=> alpha-Ribazole. Reaction R04594. No gene is listed for this step.
8. Adenosine-GDP-cobinamide + alpha-Ribazole <=> Cobamide coenzyme. Cobamide coenzyme + GMP <=> Adenosine-GDP-cobinamide + alpha-Ribazole (R05223, EC 2.7.8.26). Catalysed by adenosylcobinamide-GDP ribazoletransferase: cobS (GF1_15390).

[Cobalamin biosynthesis, anaerobic, uroporphyrinogen III => sirohydrochlorin => cobyrinate a,c-diamide (module M00924, partly present)]
1. Uroporphyrinogen III <=> Precorrin 2. 2 S-Adenosyl-L-methionine + Uroporphyrinogen III <=> 2 S-Adenosyl-L-homocysteine + Precorrin 2 (R03194, EC 2.1.1.107). Catalysed by uroporphyrinogen III methyltransferase / synthase: GF1_02070.
2. Precorrin 2 <=> Sirohydrochlorin. Precorrin 2 + NAD+ <=> Sirohydrochlorin + NADH + H+ (R03947, EC 1.3.1.76). Catalysed by precorrin-2 dehydrogenase: GF1_24360.
3. Sirohydrochlorin <=> Cobalt-sirohydrochlorin. Sirohydrochlorin + Cobalt ion <=> Cobalt-sirohydrochlorin + 2 H+ (R05807, EC 4.99.1.3). Catalysed by sirohydrochlorin cobaltochelatase: GF1_26160.
4. Cobalt-sirohydrochlorin <=> Cobalt-factor III. Reaction R05808. No gene is listed for this step.
5. Cobalt-factor III <=> Cobalt-precorrin 4. S-Adenosyl-L-methionine + Cobalt-factor III + Reduced acceptor <=> S-Adenosyl-L-homocysteine + Cobalt-precorrin 4 + Acceptor (R11580, EC 2.1.1.272). Catalysed by precorrin-3B C17-methyltransferase / cobalt-factor III methyltransferase: GF1_00190.
6. Cobalt-precorrin 4 <=> Cobalt-precorrin 5A. Cobalt-precorrin 4 + S-Adenosyl-L-methionine <=> Cobalt-precorrin 5A + S-Adenosyl-L-homocysteine (R05810, EC 2.1.1.271). Catalysed by precorrin-4/cobalt-precorrin-4 C11-methyltransferase: cbiF (GF1_26060).
7. Cobalt-precorrin 5A <=> Cobalt-precorrin 5B. Cobalt-precorrin 5A + H2O <=> Cobalt-precorrin 5B + Acetaldehyde (R07772, EC 3.7.1.12). Catalysed by cobalt-precorrin 5A hydrolase: GF1_26050.
8. Cobalt-precorrin 5B <=> Cobalt-precorrin 6. Cobalt-precorrin 5B + S-Adenosyl-L-methionine <=> Cobalt-precorrin 6 + S-Adenosyl-L-homocysteine (R07773, EC 2.1.1.195). Catalysed by cobalt-precorrin-5B (C1)-methyltransferase: cbiD (GF1_26090).
9. Cobalt-precorrin 6 <=> Cobalt-dihydro-precorrin 6. Reaction R05812. No gene is listed for this step.
10. Cobalt-dihydro-precorrin 6 <=> Cobalt-precorrin 7. Reaction R07774. No gene is listed for this step.
11. Cobalt-precorrin 7 <=> Cobalt-precorrin 8. Reaction R07775. No gene is listed for this step.
12. Cobalt-precorrin 8 <=> Cobyrinate (R05814, EC 5.4.99.60). Catalysed by precorrin-8X/cobalt-precorrin-8 methylmutase: cbiC (GF1_26100).
13. Cobyrinate <=> Cob(II)yrinate a,c diamide. Cobyrinate + 2 L-Glutamine + 2 ATP + 2 H2O <=> Cob(II)yrinate a,c diamide + 2 L-Glutamate + 2 ADP + 2 Orthophosphate (R05815, EC 6.3.5.11). Catalysed by cobyrinic acid a,c-diamide synthase: cobB (GF1_19010), cbiA (GF1_26110).

[Riboflavin biosynthesis, plants and bacteria, GTP => riboflavin/FMN/FAD (module M00125, partly present)]
1. GTP <=> 2,5-Diamino-6-(5-phospho-D-ribosylamino)pyrimidin-4(3H)-one. GTP + 4 H2O <=> Formate + 2,5-Diamino-6-(5-phospho-D-ribosylamino)pyrimidin-4(3H)-one + 2 Orthophosphate (R00425, EC 3.5.4.25). Catalysed by 3,4-dihydroxy 2-butanone 4-phosphate synthase / GTP cyclohydrolase II: ribA (GF1_23730).
2. 2,5-Diamino-6-(5-phospho-D-ribosylamino)pyrimidin-4(3H)-one <=> 5-Amino-6-(5'-phosphoribosylamino)uracil. 2,5-Diamino-6-(5-phospho-D-ribosylamino)pyrimidin-4(3H)-one + H2O <=> 5-Amino-6-(5'-phosphoribosylamino)uracil + Ammonia (R03459, EC 3.5.4.26). Catalysed by diaminohydroxyphosphoribosylaminopyrimidine deaminase / 5-amino-6-(5-phosphoribosylamino)uracil reductase: GF1_10380.
3. 5-Amino-6-(5'-phosphoribosylamino)uracil <=> 5-Amino-6-(5'-phospho-D-ribitylamino)uracil. 5-Amino-6-(5'-phospho-D-ribitylamino)uracil + NADP+ <=> 5-Amino-6-(5'-phosphoribosylamino)uracil + NADPH + H+ (R03458, EC 1.1.1.193). Catalysed by diaminohydroxyphosphoribosylaminopyrimidine deaminase / 5-amino-6-(5-phosphoribosylamino)uracil reductase: GF1_10380.
4. 5-Amino-6-(5'-phospho-D-ribitylamino)uracil <=> 5-Amino-6-(1-D-ribitylamino)uracil. Reaction R07280. No gene is listed for this step.
5. New starting compound: D-Ribulose 5-phosphate <=> L-3,4-Dihydroxybutan-2-one 4-phosphate. D-Ribulose 5-phosphate <=> L-3,4-Dihydroxybutan-2-one 4-phosphate + Formate (R07281, EC 4.1.99.12). Catalysed by 3,4-dihydroxy 2-butanone 4-phosphate synthase / GTP cyclohydrolase II: ribA.
6. 5-Amino-6-(1-D-ribitylamino)uracil + L-3,4-Dihydroxybutan-2-one 4-phosphate <=> 6,7-Dimethyl-8-(D-ribityl)lumazine. 5-Amino-6-(1-D-ribitylamino)uracil + L-3,4-Dihydroxybutan-2-one 4-phosphate <=> 6,7-Dimethyl-8-(D-ribityl)lumazine + 2 H2O + Orthophosphate (R04457, EC 2.5.1.78). Catalysed by 6,7-dimethyl-8-ribityllumazine synthase: ribH (GF1_23720).
7. 6,7-Dimethyl-8-(D-ribityl)lumazine <=> Riboflavin. 2 6,7-Dimethyl-8-(D-ribityl)lumazine <=> Riboflavin + 5-Amino-6-(1-D-ribitylamino)uracil (R00066, EC 2.5.1.9). Catalysed by riboflavin synthase: ribE (GF1_23740).
8. Riboflavin <=> FMN. ATP + Riboflavin <=> ADP + FMN (R00549, EC 2.7.1.26). Catalysed by riboflavin kinase / FMN adenylyltransferase: ribF (GF1_23780).
9. FMN <=> FAD. ATP + FMN <=> Diphosphate + FAD (R00161, EC 2.7.7.2). Catalysed by riboflavin kinase / FMN adenylyltransferase: ribF.

[Deoxyribonucleotide biosynthesis, ADP/GDP/CDP/UDP => dATP/dGTP/dCTP/dUTP (module M00053, partly present)]
1. ADP <=> dADP. dADP + Thioredoxin disulfide + H2O <=> Thioredoxin + ADP (R02017, EC 1.17.4.1). Catalysed by ribonucleoside-diphosphate reductase alpha chain: nrdJ (GF1_12040).
2. dADP <=> dATP. ATP + dADP <=> ADP + dATP (R01137, EC 2.7.4.6). Catalysed by nucleoside-diphosphate kinase: GF1_17980.
3. New starting compound: GDP <=> dGDP. dGDP + Thioredoxin disulfide + H2O <=> GDP + Thioredoxin (R02019, EC 1.17.4.1). Catalysed by ribonucleoside-diphosphate reductase alpha chain: nrdJ.
4. dGDP <=> dGTP. ATP + dGDP <=> ADP + dGTP (R01857, EC 2.7.4.6). Catalysed by nucleoside-diphosphate kinase: GF1_17980.
5. New starting compound: CDP <=> dCDP. dCDP + Thioredoxin disulfide + H2O <=> Thioredoxin + CDP (R02024, EC 1.17.4.1). Catalysed by ribonucleoside-diphosphate reductase alpha chain: nrdJ.
6. dCDP <=> dCTP. ATP + dCDP <=> ADP + dCTP (R02326, EC 2.7.4.6). Catalysed by nucleoside-diphosphate kinase: GF1_17980.
7. New starting compound: UDP <=> dUDP. dUDP + Thioredoxin disulfide + H2O <=> Thioredoxin + UDP (R02018, EC 1.17.4.1). Catalysed by ribonucleoside-diphosphate reductase alpha chain: nrdJ.
8. dUDP <=> dUTP. ATP + dUDP <=> ADP + dUTP (R02331, EC 2.7.4.6). Catalysed by nucleoside-diphosphate kinase: GF1_17980.

[Reductive acetyl-CoA pathway (Wood-Ljungdahl pathway) (module M00377, partly present)]
1. CO2 <=> CO. CO + H2O + 2 Oxidized ferredoxin <=> CO2 + 2 Reduced ferredoxin + 2 H+ (R07157, EC 1.2.7.4). Catalysed by anaerobic carbon-monoxide dehydrogenase catalytic subunit: cooS_1 (GF1_01790), cooS_2 (GF1_14190).
2. From the substrate of step 1: CO2 <=> Formate. Formate + NADP+ <=> CO2 + NADPH + H+ (R00134, EC 1.17.1.10). Catalysed by formate dehydrogenase (NADP+) alpha subunit: GF1_09750.
3. Formate + Tetrahydrofolate <=> 10-Formyltetrahydrofolate. Reaction R00943 (fhs), as in step 4 of module M00140.
4. 10-Formyltetrahydrofolate <=> 5,10-Methenyltetrahydrofolate. Reaction R01655 (folD), as in step 3 of module M00140.
5. 5,10-Methenyltetrahydrofolate <=> 5,10-Methylenetetrahydrofolate. Reaction R01220 (folD), as in step 2 of module M00140.
6. 5,10-Methylenetetrahydrofolate <=> 5-Methyltetrahydrofolate. 5-Methyltetrahydrofolate + NAD+ <=> 5,10-Methylenetetrahydrofolate + NADH + H+ (R07168, EC 1.5.1.54). Catalysed by methionine synthase / methylenetetrahydrofolate reductase (NADH): metF-2 (GF1_05580).
7. CO + 5-Methyltetrahydrofolate => Tetrahydrofolate + Acetyl-CoA. 5-Methyltetrahydrofolate + Co(I) corrinoid protein + H+ <=> Methyl-Co(III) corrinoid protein + Tetrahydrofolate (R02289, EC 2.1.1.258). Catalysed by 5-methyltetrahydrofolate corrinoid/iron sulfur protein methyltransferase: GF1_31690. Then: Acetyl-CoA + Co(I) corrinoid protein + H+ <=> CO + Methyl-Co(III) corrinoid protein + CoA (R08433, EC 2.3.1.169). Catalysed by acetyl-CoA synthase: GF1_14210. Alternatively: Tetrahydrofolate + Acetyl-CoA <=> 5-Methyltetrahydrofolate + CoA + CO (R10243, EC 2.1.1.258, 2.3.1.169). Catalysed by acetyl-CoA decarbonylase/synthase, CODH/ACS complex subunit gamma: GF1_14220; acetyl-CoA synthase: GF1_14210; 5-methyltetrahydrofolate corrinoid/iron sulfur protein methyltransferase: GF1_31690.

[Heme biosynthesis, plants and bacteria, glutamate => heme (module M00121, partly present)]
1. L-Glutamate <=> L-Glutamyl-tRNA(Glu). tRNA(Glu) + L-Glutamate + ATP <=> L-Glutamyl-tRNA(Glu) + Diphosphate + AMP (R05578, EC 6.1.1.17). Catalysed by glutamyl-tRNA synthetase: gltX (GF1_13020).
2. L-Glutamyl-tRNA(Glu) <=> (S)-4-Amino-5-oxopentanoate. L-Glutamyl-tRNA(Glu) + NADPH + H+ <=> (S)-4-Amino-5-oxopentanoate + tRNA(Glu) + NADP+ (R04109, EC 1.2.1.70). Catalysed by glutamyl-tRNA reductase: hemA (GF1_24330).
3. (S)-4-Amino-5-oxopentanoate <=> 5-Aminolevulinate. 5-Aminolevulinate <=> (S)-4-Amino-5-oxopentanoate (R02272, EC 5.4.3.8). Catalysed by glutamate-1-semialdehyde 2,1-aminomutase: hemL (GF1_25690).
4. 5-Aminolevulinate <=> Porphobilinogen. 2 5-Aminolevulinate <=> Porphobilinogen + 2 H2O (R00036, EC 4.2.1.24). Catalysed by porphobilinogen synthase: hemB (GF1_12070).
5. Porphobilinogen <=> Hydroxymethylbilane. 4 Porphobilinogen + H2O <=> Hydroxymethylbilane + 4 Ammonia (R00084, EC 2.5.1.61). Catalysed by hydroxymethylbilane synthase: hemC (GF1_02080).
6. Hydroxymethylbilane <=> Uroporphyrinogen III. Hydroxymethylbilane <=> Uroporphyrinogen III + H2O (R03165, EC 4.2.1.75). Catalysed by uroporphyrinogen III methyltransferase / synthase: GF1_02070.
7. Uroporphyrinogen III <=> Coproporphyrinogen III. Uroporphyrinogen III <=> Coproporphyrinogen III + 4 CO2 (R03197, EC 4.1.1.37). Catalysed by uroporphyrinogen decarboxylase: hemE (GF1_03710).
8. Coproporphyrinogen III <=> Protoporphyrinogen IX. Reaction R03220 or R06895. No gene is listed for this step.
9. Protoporphyrinogen IX <=> Protoporphyrin. Reaction R03222 or R09489 or R12605. No gene is listed for this step.
10. Protoporphyrin <=> Heme. Protoporphyrin + Fe2+ <=> Heme + 2 H+ (R00310, EC 4.98.1.1). Catalysed by protoporphyrin/coproporphyrin ferrochelatase: hemH (GF1_23900).

[Pimeloyl-ACP biosynthesis, BioC-BioH pathway, malonyl-ACP => pimeloyl-ACP (module M00572, partly present)]
1. Malonyl-[acyl-carrier protein] <=> Malonyl-[acp] methyl ester. Reaction R09543. No gene is listed for this step.
2. Malonyl-[acp] methyl ester <=> 3-Ketoglutaryl-[acp] methyl ester. Malonyl-[acp] methyl ester + Malonyl-[acyl-carrier protein] <=> 3-Ketoglutaryl-[acp] methyl ester + CO2 + Acyl-carrier protein (R10115, EC 2.3.1.179, 2.3.1.41). Catalysed by 3-oxoacyl-[acyl-carrier-protein] synthase I: fabB; 3-oxoacyl-[acyl-carrier-protein] synthase II: GF1_10320.
3. 3-Ketoglutaryl-[acp] methyl ester <=> 3-Hydroxyglutaryl-[acp] methyl ester. 3-Ketoglutaryl-[acp] methyl ester + NADPH + H+ <=> 3-Hydroxyglutaryl-[acp] methyl ester + NADP+ (R10116, EC 1.1.1.100). Catalysed by 3-oxoacyl-[acyl-carrier protein] reductase: fabG_1, GF1_10290, fabG_2.
